# Cardiolipin Biosynthesis CL(a-13:0/14:0/i-16:0/i-17:0) (SMP0675533)

Organism: Rattus norvegicus
Category: Metabolite Pathway / Metabolic
Propagated by homology from SMP0230806

## Description
Cardiolipin (CL) is an important component of the inner mitochondrial membrane where it constitutes about 20% of the total lipid composition. It is essential for the optimal function of numerous enzymes that are involved in mitochondrial energy metabolism (Wikipedia). Cardiolipin biosynthesis occurs mainly in the mitochondria, but there also exists an alternative synthesis route for CDP-diacylglycerol that takes place in the endoplasmic reticulum. This second route may supplement this pathway. All membrane-localized enzymes are coloured dark green in the image. First, dihydroxyacetone phosphate (or glycerone phosphate) from glycolysis is used by the cytosolic enzyme glycerol-3-phosphate dehydrogenase [NAD(+)] to synthesize sn-glycerol 3-phosphate. Second, the mitochondrial outer membrane enzyme glycerol-3-phosphate acyltransferase esterifies an acyl-group to the sn-1 position of sn-glycerol 3-phosphate to form 1-acyl-sn-glycerol 3-phosphate (lysophosphatidic acid or LPA). Third, the enzyme 1-acyl-sn-glycerol-3-phosphate acyltransferase converts LPA into phosphatidic acid (PA or 1,2-diacyl-sn-glycerol 3-phosphate) by esterifying an acyl-group to the sn-2 position of the glycerol backbone. PA is then transferred to the inner mitochondrial membrane to continue cardiolipin synthesis. Fourth, magnesium-dependent phosphatidate cytidylyltransferase catalyzes the conversion of PA into CDP-diacylglycerol. Fifth, CDP-diacylglycerol--glycerol-3-phosphate 3-phosphatidyltransferase synthesizes phosphatidylglycerophosphate (PGP). Sixth, phosphatidylglycerophosphatase and protein-tyrosine phosphatase dephosphorylates PGP to form phosphatidylglycerol (PG). Last, cardiolipin synthase catalyzes the synthesis of cardiolipin by transferring a phosphatidyl group from a second CDP-diacylglycerol to PG. It requires a divalent metal cation cofactor.

## References
PMID 15057822, PMID 22673903, PMID 15489334, PMID 15632090